A KEGG organism pathway
Organism: Streptococcus anginosus C1051 (Prokaryotes > Bacteria > Bacilli > Streptococcus)
Derived from the reference map by orthology, which does not show that the pathway is active here.

## Reactions
  Nicotinate D-ribonucleotide <=> Deamino-NAD+. ATP + Nicotinate D-ribonucleotide <=> Diphosphate + Deamino-NAD+ (R03005, EC 2.7.7.18). Catalysed by nicotinate-nucleotide adenylyltransferase: nadD (SAIN_1415).
  Deamino-NAD+ => NAD+. ATP + Deamino-NAD+ + Ammonia <=> AMP + Diphosphate + NAD+ (R00189, EC 6.3.1.5). Catalysed by NAD+ synthase: nadE (SAIN_0349).
  Nicotinate D-ribonucleotide <=> Nicotinate. Nicotinate D-ribonucleotide + Diphosphate + ADP + Orthophosphate <=> Nicotinate + 5-Phospho-alpha-D-ribose 1-diphosphate + ATP + H2O + H+ (R01724, EC 6.3.4.21). Catalysed by nicotinate phosphoribosyltransferase: SAIN_0348.
  Nicotinate D-ribonucleoside <=> Nicotinate. Nicotinate D-ribonucleoside + Orthophosphate <=> Nicotinate + alpha-D-Ribose 1-phosphate + H+ (R02295, EC 2.4.2.1). Catalysed by purine-nucleoside phosphorylase: punA (SAIN_1203); purine-nucleoside phosphorylase: deoD (SAIN_1202).
  Nicotinamide D-ribonucleotide <=> NAD+. ATP + Nicotinamide D-ribonucleotide <=> Diphosphate + NAD+ (R00137, EC 2.7.7.18). Catalysed by nicotinate-nucleotide adenylyltransferase: nadD.
  NAD+ => NADP+. ATP + NAD+ <=> ADP + NADP+ (R00104, EC 2.7.1.23). Catalysed by NAD+ kinase: ppnK (SAIN_1105).
  NAD+ => Nicotinamide. NAD+ + Histone N6-acetyl-L-lysine + H2O <=> Nicotinamide + Histone-L-lysine + O-Acetyl-ADP-ribose + H+ (R10633, EC 2.3.1.286). Catalysed by NAD-dependent protein deacetylase/lipoamidase: SAIN_0996.
  NAD+ => Nicotinamide. NAD+ + Protein N6-acetyl-L-lysine + H2O <=> Nicotinamide + Protein lysine + O-Acetyl-ADP-ribose + H+ (R10634, EC 2.3.1.286). Catalysed by NAD-dependent protein deacetylase/lipoamidase: SAIN_0996.
  Nicotinamide-beta-riboside <=> Nicotinamide. Nicotinamide-beta-riboside + Orthophosphate <=> Nicotinamide + alpha-D-Ribose 1-phosphate (R02294, EC 2.4.2.1). Catalysed by purine-nucleoside phosphorylase: punA; purine-nucleoside phosphorylase: deoD.

The pathway described above: Nicotinate and nicotinamide metabolism - Streptococcus anginosus C1051
KEGG pathway sang00760
Class: Metabolism > Metabolism of cofactors and vitamins
